One subsystem of EMBL GEMs Sutterella parvirubra YIT 11816, a genome-scale metabolic model of Sutterella parvirubra YIT 11816: 3 reactions and 3 genes.
The model file names no subsystems; reactions are grouped by the subsystem or pathway that their identifiers have in BiGG, VMH, KEGG or MetaCyc, so a group may be only a fragment of its pathway.

reaction | equation | compartment | EC | gene rule | PMID
Malic enzyme (NAD) | L-Malate + NAD+ → CO2 + NADH + Pyruvate | cytosol | 1.1.1.39 | WP_008543146.1 | -
Inorganic diphosphatase | H2O + Diphosphate → H+ + 2 Phosphate | cytosol | 3.6.1.1 | WP_008541465.1 or WP_008543445.1 | -
Inorganic triphosphatase | H2O + Inorganic triphosphate → H+ + Phosphate + Diphosphate | cytosol | 3.6.1.25 | WP_008543445.1 | -

Genes: WP_008543146.1, WP_008541465.1, WP_008543445.1

Subsystem: Anaplerotic Reactions